# Porphyrin metabolism - Microbacterium sp. RG1
KEGG pathway mice00860
Organism: Microbacterium sp. RG1 (Prokaryotes > Bacteria > Actinomycetota > Microbacterium)
Derived from the reference map by orthology, which does not show that the pathway is active here.
Only part of this genome's gene assignments is listed here.
Class: Metabolism > Metabolism of cofactors and vitamins

[Reactions]
* 5-Aminolevulinate => Porphobilinogen. 2 5-Aminolevulinate <=> Porphobilinogen + 2 H2O (R00036, EC 4.2.1.24). Catalysed by porphobilinogen synthase: hemB (EHF32_14180).
* Uroporphyrinogen III => Coproporphyrinogen III. Uroporphyrinogen III <=> Coproporphyrinogen III + 4 CO2 (R03197, EC 4.1.1.37). Catalysed by uroporphyrinogen decarboxylase: hemE (EHF32_14220).
* Protoporphyrinogen IX => Protoporphyrin. Protoporphyrinogen IX + 3 Oxygen <=> Protoporphyrin + 3 Hydrogen peroxide (R03222, EC 1.3.3.4). Catalysed by protoporphyrinogen/coproporphyrinogen III oxidase: hemG (EHF32_14215).
* Coproporphyrinogen III => Coproporphyrin III. Coproporphyrinogen III + 3 Oxygen <=> Coproporphyrin III + 3 Hydrogen peroxide (R04178, EC 1.3.3.15). Catalysed by protoporphyrinogen/coproporphyrinogen III oxidase: hemG.
* Uroporphyrinogen I => Coproporphyrinogen I. Uroporphyrinogen I <=> Coproporphyrinogen I + 4 CO2 (R04972, EC 4.1.1.37). Catalysed by uroporphyrinogen decarboxylase: hemE.
* Heme O => Heme A. Heme O + H2O + 2 Acceptor <=> Heme A + 2 Reduced acceptor (R07412, EC 1.17.99.9). Catalysed by heme a synthase: EHF32_04720.
